Male whole body metabolic reconstruction, Harvetta. (Digital-Metabolic-Twin-Centre/gpuGEM): Transport, extracellular (part 8 of 94)
Organism: Homo sapiens
17797 reactions and 281 genes.

- Hydrogen carbonate [cytosol] + "Ursocholic acid; 3alpha,7beta,12alpha-Trihydroxy-5beta-cholan-24-oic acid; 3alpha,7beta,12alpha-Trihydroxy-5beta-cholanic acid; 7beta-Hydroxyisocholic acid; 7-Epicholic acid" [luC] ⇌ "Ursocholic acid; 3alpha,7beta,12alpha-Trihydroxy-5beta-cholan-24-oic acid; 3alpha,7beta,12alpha-Trihydroxy-5beta-cholanic acid; 7beta-Hydroxyisocholic acid; 7-Epicholic acid" [cytosol] + Hydrogen carbonate [luC]. UCHOLtUCHOLt2 (Colon), encoded by SLCO1B3 or SLCO1B1 or SLC51B or SLC51A.
- Taurodeoxycholic acid [cytosol] + Hydrogen carbonate [luC] ⇌ Hydrogen carbonate [cytosol] + Taurodeoxycholic acid [luC]. Transport of Taurodeoxycholate, Antiport with Bicarbonate (Colon), no gene assigned.
- Hydrogen carbonate [cytosol] + Hyocholic acid [luC] ⇌ Hyocholic acid [cytosol] + Hydrogen carbonate [luC]. HYOCHOLtHYOCHOLt2HYOCHOLtr (Colon), encoded by SLCO1B3 or SLCO1B1 or SLC51B or SLC51A.
- Hydrogen carbonate [cytosol] + "Isochenodeoxycholic acid; 3beta,7alpha-Dihydroxy-5beta-cholanic acid" [luC] ⇌ "Isochenodeoxycholic acid; 3beta,7alpha-Dihydroxy-5beta-cholanic acid" [cytosol] + Hydrogen carbonate [luC]. ICDCHOLtICDCHOLt2 (Colon), encoded by SLCO1B3 or SLCO1B1 or SLC51B or SLC51A.
- Hydrogen carbonate [cytosol] + "Isochenodeoxycholic acid; 3beta,7alpha,12alpha-Trihydroxy-5beta-cholanic acid" [luC] ⇌ "Isochenodeoxycholic acid; 3beta,7alpha,12alpha-Trihydroxy-5beta-cholanic acid" [cytosol] + Hydrogen carbonate [luC]. ISOCHOLtISOCHOLt2 (Colon), encoded by SLCO1B3 or SLCO1B1 or SLC51B or SLC51A.
- Hydrogen carbonate [luC] + 2 Sodium [luC] → Hydrogen carbonate [cytosol] + 2 Sodium [cytosol]. Anion Exchanger (Ae) Tcdb:2.A.31.2.8 (Colon), encoded by SLC4A5.
- Hydrogen carbonate [cytosol] + "1-(S-Glutathionyl)-2,4-Dinitrobenzene" [cytosol] + Taurolithocholic acid 3-sulfate [luC] → Taurolithocholic acid 3-sulfate [cytosol] + Hydrogen carbonate [luC] + "1-(S-Glutathionyl)-2,4-Dinitrobenzene" [luC]. Resistance-Nodulation-Cell Division (Rnd) Tcdb:2.A.60.1.14 (Colon), encoded by SLCO1A2.
- Serotonin [cytosol] + Hydrogen carbonate [luC] + "1-(S-Glutathionyl)-2,4-Dinitrobenzene" [luC] → Hydrogen carbonate [cytosol] + "1-(S-Glutathionyl)-2,4-Dinitrobenzene" [cytosol] + Serotonin [luC]. Resistance-Nodulation-Cell Division (Rnd) Tcdb:2.A.60.1.14 (Colon), encoded by SLCO1A2.
- Hydrogen carbonate [cytosol] + "1-(S-Glutathionyl)-2,4-Dinitrobenzene" [cytosol] + Prostaglandin A1 [luC] → Prostaglandin A1 [cytosol] + Hydrogen carbonate [luC] + "1-(S-Glutathionyl)-2,4-Dinitrobenzene" [luC]. Resistance-Nodulation-Cell Division (Rnd) Tcdb:2.A.60.1.5 (Colon), encoded by SLCO1B1.
- Hydrogen carbonate [cytosol] + Prostaglandin E1 [luC] + "1-(S-Glutathionyl)-2,4-Dinitrobenzene" [cytosol] → Prostaglandin E1 [cytosol] + Hydrogen carbonate [luC] + "1-(S-Glutathionyl)-2,4-Dinitrobenzene" [luC]. Resistance-Nodulation-Cell Division (Rnd) Tcdb:2.A.60.1.5 (Colon), encoded by SLCO1B1.
- H2O [cytosol] + ATP [cytosol] + Prostaglandin E1 [cytosol] → Hydrogen Ion [cytosol] + ADP [cytosol] + Phosphate [cytosol] + Prostaglandin E1 [extracellular space]. Prostaglandine E1 Transport (ATP-Dependent), encoded by ABCC4. MetaNetX MNXR103200.
- H2O [cytosol] + ATP [cytosol] + Prostaglandin E1 [cytosol] → Hydrogen Ion [cytosol] + ADP [cytosol] + Phosphate [cytosol] + Prostaglandin E1 [bpC]. Prostaglandine E1 Transport (ATP-Dependent) (Colon), encoded by ABCC4.
- Hydrogen carbonate [cytosol] + Taurohyocholate [bpC] ⇌ Taurohyocholate [cytosol] + Hydrogen carbonate [bpC]. THYOCHOLtTHYOCHOLt2 (Colon), encoded by SLCO1B3 or SLCO1B1 or SLC51B or SLC51A.
- H2O [cytosol] + ATP [cytosol] + Taurohyocholate [cytosol] → Hydrogen Ion [cytosol] + ADP [cytosol] + Phosphate [cytosol] + Taurohyocholate [extracellular space]. taurohyocholic acid ABC bile acid transporter, encoded by ABCC3 or ABCB11 or ABCC3 or ABCC3 or ABCC2.
- H2O [cytosol] + ATP [cytosol] + Taurohyocholate [cytosol] → Hydrogen Ion [cytosol] + ADP [cytosol] + Phosphate [cytosol] + Taurohyocholate [bpC]. THYOCHOLabc (Colon), encoded by ABCC3 or ABCB11 or ABCC3 or ABCC3 or ABCC2.
- 2 Potassium [cytosol] + 2 Sodium [luC] + Serotonin [luC] ⇌ 2 Sodium [cytosol] + Serotonin [cytosol] + 2 Potassium [luC]. Seratonin Reversible Transport in via Sodium Symport/Potassium Antiport (1:2) (Colon), encoded by SLC6A4.
- 4 Sodium [cytosol] + Potassium [luC] + Calcium [luC] ⇌ Potassium [cytosol] + Calcium [cytosol] + 4 Sodium [luC]. Na+/Ca2+-K+ Antiport (Colon), encoded by SLC24A4 or SLC24A3 or SLC24A1 or SLC24A4 or SLC24A2 or SLC24A4.
- H2O [cytosol] + ATP [cytosol] + Calcium [cytosol] → ADP [cytosol] + Phosphate [cytosol] + Hydrogen Ion [extracellular space] + Calcium [extracellular space]. Ca ATPase (EC 3.6.3.6), encoded by ATP2B3 or ATP2B2 or ATP2B1 or ATP2B4.
- 4 Sodium [cytosol] + Ammonia [extracellular space] + Calcium [extracellular space] ⇌ Ammonia [cytosol] + 4 Sodium [extracellular space] + Calcium [cytosol]. Na+/Ca2+-NH4+ Antiport, encoded by SLC24A1 or SLC24A2. MetaNetX MNXR101921.
- Calcium [luC] ⇌ Calcium [cytosol]. Calcium (Ca+2) Transport via Diffusion (Extracellular to Cytosol) (Colon), no gene assigned.
- Calcium [cytosol] + 3 Sodium [luC] ⇌ 3 Sodium [cytosol] + Calcium [luC]. Calcium / Sodium Antiporter (1:3), Reversible (Colon), encoded by SLC8A3 or SLC8A3 or SLC8A3 or SLC8A1 or SLC8A3 or SLC8A3 or SLC8A2 or SLC8A3.
- 4 Sodium [cytosol] + Ammonia [luC] + Calcium [luC] ⇌ Ammonia [cytosol] + Calcium [cytosol] + 4 Sodium [luC]. Na+/Ca2+-NH4+ Antiport (Colon), encoded by SLC24A1 or SLC24A2.
- Calcium [extracellular space] ⇌ Calcium [cytosol]. Calcium (Ca+2) Transport via Diffusion (Extracellular to Cytosol) (EC 3.6.3.8), no gene assigned. MetaNetX MNXR96436.
- Calcium [bpC] ⇌ Calcium [cytosol]. Calcium (Ca+2) Transport via Diffusion (Extracellular to Cytosol) (Colon), no gene assigned.
- 4 Sodium [cytosol] + Potassium [bpC] + Calcium [bpC] ⇌ Potassium [cytosol] + Calcium [cytosol] + 4 Sodium [bpC]. Na+/Ca2+-K+ Antiport (Colon), encoded by SLC24A4 or SLC24A3 or SLC24A1 or SLC24A4 or SLC24A2 or SLC24A4.
- 4 Sodium [cytosol] + Ammonia [bpC] + Calcium [bpC] ⇌ Ammonia [cytosol] + Calcium [cytosol] + 4 Sodium [bpC]. Na+/Ca2+-NH4+ Antiport (Colon), encoded by SLC24A1 or SLC24A2.
- Potassium [cytosol] → Potassium [extracellular space]. Transport of Potassium, encoded by (KCNJ8 and ABCC8) or (KCNJ8 and ABCC9) or (KCNJ11 and ABCC8) or (KCNJ11 and ABCC9).
- H2O [cytosol] + ATP [cytosol] + Sodium [cytosol] + Potassium [extracellular space] → Hydrogen Ion [cytosol] + ADP [cytosol] + Phosphate [cytosol] + Sodium [extracellular space] + Potassium [cytosol]. Na+/K+ Exchanging ATPase (EC 3.6.3.9), encoded by (ATP1B1 and ATP1A3) or (ATP1A2 and ATP1B4) or (ATP1B3 and ATP1A1) or (ATP1B1 and ATP1A4) or (ATP1B2 and ATP1A3) or (ATP1B2 and ATP1A1) or (ATP1B2 and ATP1A2) or (ATP1B1 and ATP1A1) or (ATP1B4 and ATP1A1) or (ATP1A4 and ATP1B4) or (ATP1B1 and ATP1A2).
- 2 Potassium [cytosol] + 2 Sodium [bpC] + Serotonin [bpC] ⇌ 2 Sodium [cytosol] + Serotonin [cytosol] + 2 Potassium [bpC]. Seratonin Reversible Transport in via Sodium Symport/Potassium Antiport (1:2) (Colon), encoded by SLC6A4.
- Hydrogen Ion [extracellular space] + 5-Aminolevulinic acid [extracellular space] → Hydrogen Ion [cytosol] + 5-Aminolevulinic acid [cytosol]. 5-Aminolevulinate Transport in via Proton Symport, no gene assigned. MetaNetX MNXR95061.
- Hydrogen Ion [extracellular space] + N-Acetylneuraminic acid [extracellular space] → Hydrogen Ion [cytosol] + N-Acetylneuraminic acid [cytosol]. N-Acetylneuraminate Proton Symport, no gene assigned. MetaNetX MNXR95291.
- Hydrogen Ion [extracellular space] + "5,10-Methylene-THF" [extracellular space] → Hydrogen Ion [cytosol] + "5,10-Methylene-THF" [cytosol]. Transport by Pcet into Extracellular Space, encoded by SLC46A1.
- Hydroxide [cytosol] + "5,10-Methylene-THF" [extracellular space] ⇌ "5,10-Methylene-THF" [cytosol] + Hydroxide [extracellular space]. Transport by Rfc into Extracellular Space, encoded by SLC19A1 or SLC19A1.
- H2O [cytosol] + ATP [cytosol] + "5,10-Methylene-THF" [cytosol] → Hydrogen Ion [cytosol] + ADP [cytosol] + Phosphate [cytosol] + "5,10-Methylene-THF" [extracellular space]. Transport by ABCa11 into Extracellular Space, encoded by ABCC11 or ABCC1 or ABCC2 or ABCB4 or ABCC4 or ABCC5 or ABCG2.
- "5,10-Methylene-THF" [luC] ⇌ "5,10-Methylene-THF" [cytosol]. Transport by Rfc into Extracellular Space, no gene assigned.
- Hydroxide [cytosol] + "5,10-Methylene-THF" [bpC] ⇌ "5,10-Methylene-THF" [cytosol] + Hydroxide [bpC]. Transport by Rfc into Extracellular Space, encoded by SLC19A1 or SLC19A1.
- 2 Hydrogen Ion [extracellular space] + Sulfate [extracellular space] → 2 Hydrogen Ion [cytosol] + Sulfate [cytosol]. HMR_9590 (EC 2.8.2.-), encoded by SLC26A1 or SLC26A2.
- 2 Sodium [extracellular space] + Sulfate [extracellular space] ⇌ 2 Sodium [cytosol] + Sulfate [cytosol]. Sulfate Transport via Sodium Symport, encoded by SLC13A4. MetaNetX MNXR104467.
- Sulfate [cytosol] + 5-Hydroxyindoleacetic acid [extracellular space] ⇌ 5-Hydroxyindoleacetic acid [cytosol] + Sulfate [extracellular space]. Transport of 5-Hydroxyindoleacetate, encoded by SLC4A1.
- Sulfate [cytosol] + 5-Hydroxyindoleacetic acid [bpC] ⇌ 5-Hydroxyindoleacetic acid [cytosol] + Sulfate [bpC]. Transport of 5-Hydroxyindoleacetate (Colon), encoded by SLC4A1.
- Oxalic acid [cytosol] + 2 Sulfate [bpC] → 2 Sulfate [cytosol] + Oxalic acid [bpC]. Sulfate Transport via Oxalate Antiport (2:1), encoded by SLC26A6 or SLC26A6 or SLC26A6.
- Oxalic acid [cytosol] ⇌ Oxalic acid [bpC]. Assumed Passive Diffusion into Extracellular Space, no gene assigned.
- Sulfate [extracellular space] + Methylmalonic acid [cytosol] ⇌ Sulfate [cytosol] + Methylmalonic acid [extracellular space]. "Transport of Methylmalonate, Antiport with Sulphate", no gene assigned.
- H2O [cytosol] + ATP [cytosol] + Sulfate [cytosol] → Hydrogen Ion [cytosol] + ADP [cytosol] + Phosphate [cytosol] + Sulfate [bpC]. Active Transport (Colon), no gene assigned.
- Oxalic acid [cytosol] + 2 Sulfate [extracellular space] → Oxalic acid [extracellular space] + 2 Sulfate [cytosol]. Sulfate Transport via Oxalate Antiport (2:1), encoded by SLC26A6 or SLC26A6 or SLC26A6. MetaNetX MNXR104465.
- H2O [cytosol] + ATP [cytosol] + "Isochenodeoxycholic acid; 3beta,7alpha,12alpha-Trihydroxy-5beta-cholanic acid" [cytosol] → Hydrogen Ion [cytosol] + ADP [cytosol] + Phosphate [cytosol] + "Isochenodeoxycholic acid; 3beta,7alpha,12alpha-Trihydroxy-5beta-cholanic acid" [extracellular space]. Isocholic acid ABC bile acid transporter, encoded by ABCC3 or ABCB11 or ABCC3 or ABCC3 or ABCC2 or ABCC4.
- H2O [cytosol] + ATP [cytosol] + "Isochenodeoxycholic acid; 3beta,7alpha,12alpha-Trihydroxy-5beta-cholanic acid" [cytosol] → Hydrogen Ion [cytosol] + ADP [cytosol] + Phosphate [cytosol] + "Isochenodeoxycholic acid; 3beta,7alpha,12alpha-Trihydroxy-5beta-cholanic acid" [bpC]. ISOCHOLabc (Colon), encoded by ABCC3 or ABCB11 or ABCC3 or ABCC3 or ABCC2 or ABCC4.
- H2O [cytosol] + ATP [cytosol] + "Isochenodeoxycholic acid; 3beta,7alpha-Dihydroxy-5beta-cholanic acid" [cytosol] → Hydrogen Ion [cytosol] + ADP [cytosol] + Phosphate [cytosol] + "Isochenodeoxycholic acid; 3beta,7alpha-Dihydroxy-5beta-cholanic acid" [extracellular space]. Isochenodeoxycholic acid ABC bile acid transporter, encoded by ABCC3 or ABCB11 or ABCC3 or ABCC3 or ABCC2 or ABCC4.
- H2O [cytosol] + ATP [cytosol] + "Isochenodeoxycholic acid; 3beta,7alpha-Dihydroxy-5beta-cholanic acid" [cytosol] → Hydrogen Ion [cytosol] + ADP [cytosol] + Phosphate [cytosol] + "Isochenodeoxycholic acid; 3beta,7alpha-Dihydroxy-5beta-cholanic acid" [bpC]. ICDCHOLabc (Colon), encoded by ABCC3 or ABCB11 or ABCC3 or ABCC3 or ABCC2 or ABCC4.
- H2O [cytosol] + ATP [cytosol] + Hyocholic acid [cytosol] → Hydrogen Ion [cytosol] + ADP [cytosol] + Phosphate [cytosol] + Hyocholic acid [extracellular space]. hyocholic acid ABC bile acid transporter, encoded by ABCC3 or ABCB11 or ABCC3 or ABCC3 or ABCC2.
- Hyocholic acid [cytosol] ⇌ Hyocholic acid [endoplasmic reticulum]. Bile salt transport (hyocholic acid), no gene assigned.
- H2O [cytosol] + ATP [cytosol] + Hyocholic acid [cytosol] → Hydrogen Ion [cytosol] + ADP [cytosol] + Phosphate [cytosol] + Hyocholic acid [bpC]. HYOCHOLabc (Colon), encoded by ABCC3 or ABCB11 or ABCC3 or ABCC3 or ABCC2.
- H2O [cytosol] + ATP [cytosol] + "Ursocholic acid; 3alpha,7beta,12alpha-Trihydroxy-5beta-cholan-24-oic acid; 3alpha,7beta,12alpha-Trihydroxy-5beta-cholanic acid; 7beta-Hydroxyisocholic acid; 7-Epicholic acid" [cytosol] → Hydrogen Ion [cytosol] + ADP [cytosol] + Phosphate [cytosol] + "Ursocholic acid; 3alpha,7beta,12alpha-Trihydroxy-5beta-cholan-24-oic acid; 3alpha,7beta,12alpha-Trihydroxy-5beta-cholanic acid; 7beta-Hydroxyisocholic acid; 7-Epicholic acid" [bpC]. UCHOLabc (Colon), encoded by ABCC3 or ABCB11 or ABCC3 or ABCC3 or ABCC2 or ABCC4.
- H2O [cytosol] + ATP [cytosol] + Tauroursodeoxycholic acid 3-sulfate [cytosol] → Hydrogen Ion [cytosol] + ADP [cytosol] + Phosphate [cytosol] + Tauroursodeoxycholic acid 3-sulfate [extracellular space]. Tauroursodeoxycholic acid 3-sulfate ABC bile acid transporter, encoded by ABCC3 or ABCC3 or ABCC3 or ABCC4 or ABCC2 or ABCG2.
- H2O [cytosol] + ATP [cytosol] + Taurodeoxycholic acid 3-sulfate [cytosol] → Hydrogen Ion [cytosol] + ADP [cytosol] + Phosphate [cytosol] + Taurodeoxycholic acid 3-sulfate [extracellular space]. Taurodeoxycholic acid 3-sulfate ABC bile acid transporter, encoded by ABCC3 or ABCC3 or ABCC3 or ABCC4 or ABCC2 or ABCG2.
- H2O [cytosol] + ATP [cytosol] + Taurochenodeoxycholic acid 3-sulfate [cytosol] → Hydrogen Ion [cytosol] + ADP [cytosol] + Phosphate [cytosol] + Taurochenodeoxycholic acid 3-sulfate [extracellular space]. Taurochenodeoxycholic acid 3-sulfate ABC bile acid transporter, encoded by ABCC3 or ABCC3 or ABCC3 or ABCC4 or ABCC2 or ABCG2.
- H2O [cytosol] + ATP [cytosol] + Taurocholic acid 3-sulfate [cytosol] → Hydrogen Ion [cytosol] + ADP [cytosol] + Phosphate [cytosol] + Taurocholic acid 3-sulfate [extracellular space]. Taurocholic acid 3-sulfate ABC bile acid transporter, encoded by ABCC3 or ABCC3 or ABCC3 or ABCC4 or ABCC2 or ABCG2.
- H2O [cytosol] + ATP [cytosol] + Lithocholic acid 3-sulfate [cytosol] → Hydrogen Ion [cytosol] + ADP [cytosol] + Phosphate [cytosol] + Lithocholic acid 3-sulfate [extracellular space]. Lithocholic acid 3-sulfate ABC bile acid transporter, encoded by ABCC3 or ABCC3 or ABCC3 or ABCC4 or ABCC2 or ABCG2.
- H2O [cytosol] + ATP [cytosol] + Taurocholic acid [cytosol] → Hydrogen Ion [cytosol] + ADP [cytosol] + Phosphate [cytosol] + Taurocholic acid [extracellular space]. ABC Bile Acid Transporter, encoded by ABCC3 or ABCB11 or ABCC3 or ABCC3 or ABCC11. MetaNetX MNXR104744.
- H2O [cytosol] + ATP [cytosol] + Taurocholic acid [extracellular space] → Hydrogen Ion [cytosol] + ADP [cytosol] + Phosphate [cytosol] + Taurocholic acid [cytosol]. Bile Acid Transport by ABCa8, encoded by ABCA8.
- Taurocholic acid [luC] ⇌ Taurocholic acid [cytosol]. Bile Acid Intracellular Transport (Colon), no gene assigned.
- Prostaglandin F2a [extracellular space] ⇌ Prostaglandin F2a [cytosol]. Prostaglandin Uniport, encoded by SLC22A2 or SLC22A2 or SLC22A1. MetaNetX MNXR103204.
- Prostaglandin F2a [bpC] ⇌ Prostaglandin F2a [cytosol]. Prostaglandin Uniport (Colon), encoded by SLC22A2 or SLC22A2 or SLC22A1.
- Taurochenodesoxycholic acid [luC] ⇌ Taurochenodesoxycholic acid [cytosol]. Bile Acid Intracellular Transport (Colon), no gene assigned.
- Taurochenodesoxycholic acid [bpC] ⇌ Taurochenodesoxycholic acid [cytosol]. Bile Acid Intracellular Transport (Colon), no gene assigned.
- Thymidine [cytosol] ⇌ Thymidine [bpC]. Transport of Thymidine, encoded by SLC29A2 or SLC29A1.
- Thymidine [bpC] → Thymidine [cytosol]. Thymd Transport, encoded by SLC29A2 or SLC29A1.
- Uridine [extracellular space] ⇌ Uridine [cytosol]. Uridine Faciliated Transport in Cytosol, encoded by SLC29A2 or SLC29A1. MetaNetX MNXR105165.
- Uridine [luC] ⇌ Uridine [cytosol]. Uridine Faciliated Transport in CytosolUridine Transport in via Sodium SymportTransport of Uridine via Sodium Symport (1:2)Uridine Transport in via Proton Symport Reversible (Colon), encoded by SLC29A2 or SLC29A1.
- Uridine [bpC] ⇌ Uridine [cytosol]. Uridine Faciliated Transport in Cytosol, encoded by SLC29A2 or SLC29A1.
- Spermine [bpC] ⇌ Spermine [cytosol]. Absorption for Spermine Across the Basolateral Side, encoded by SLC22A1.
- Sodium [extracellular space] + myo-Inositol [extracellular space] ⇌ Sodium [cytosol] + myo-Inositol [cytosol]. Transport of Inositol via Sodium Symport, encoded by SLC5A3. MetaNetX MNXR100840.
- Sodium [luC] + myo-Inositol [luC] ⇌ Sodium [cytosol] + myo-Inositol [cytosol]. Transport of Inositol via Sodium SymportInositol Transport via Sodium Symport (Colon), encoded by SLC5A3.
- Sodium [bpC] + myo-Inositol [bpC] ⇌ Sodium [cytosol] + myo-Inositol [cytosol]. Transport of Inositol via Sodium Symport, encoded by SLC5A3.
- Zinc (II) ion [cytosol] → Zinc (II) ion [extracellular space]. Cation Diffusion Facilitator (Cdf) Tcdb:2.A.4.2.3, encoded by SLC30A1.
- Kynurenic acid [luC] ⇌ Kynurenic acid [cytosol]. Transport of Kynurenic Acid (Colon), no gene assigned.
- Kynurenic acid [bpC] ⇌ Kynurenic acid [cytosol]. Transport of Kynurenic Acid (Colon), no gene assigned.
- 2 Sodium [bpC] + Dopamine [bpC] ⇌ 2 Sodium [cytosol] + Dopamine [cytosol]. Transport of Dopamine  via Sodium Symport (1:2), Reversible (Colon), encoded by SLC6A2 or SLC6A3.
- 2 Sodium [luC] + Dopamine [luC] ⇌ 2 Sodium [cytosol] + Dopamine [cytosol]. Transport of Dopamine  via Sodium Symport (1:2), Reversible (Colon), encoded by SLC6A2 or SLC6A3.
- Oxalic acid [cytosol] + 2 Chloride ion [bpC] → 2 Chloride ion [cytosol] + Oxalic acid [bpC]. Chloride Transport via Oxalate Antiport (2:1) (Colon), encoded by SLC26A6 or SLC26A6 or SLC26A6.
- 2 Sodium [bpC] + L-Alanine [bpC] + Chloride ion [bpC] → 2 Sodium [cytosol] + L-Alanine [cytosol] + Chloride ion [cytosol]. Transport of L-Alanine by Atb0 Transporter (Colon), encoded by SLC6A14.
- 2 Sodium [bpC] + Chloride ion [bpC] + L-Asparagine [bpC] → 2 Sodium [cytosol] + L-Asparagine [cytosol] + Chloride ion [cytosol]. Transport of L-Asparagine by Atb0 Transporter (Colon), encoded by SLC6A14.
- 2 Sodium [bpC] + Chloride ion [bpC] + L-Cysteine [bpC] → 2 Sodium [cytosol] + L-Cysteine [cytosol] + Chloride ion [cytosol]. Y+Lat2 Utilized Transport (Colon), encoded by SLC7A6.
- 2 Sodium [bpC] + Chloride ion [bpC] + L-Methionine [bpC] → 2 Sodium [cytosol] + L-Methionine [cytosol] + Chloride ion [cytosol]. Transport of L-Methionine by Atb0 Transporter (Colon), encoded by SLC6A14.
- 2 Sodium [bpC] + Chloride ion [bpC] + L-Phenylalanine [bpC] → 2 Sodium [cytosol] + Chloride ion [cytosol] + L-Phenylalanine [cytosol]. Transport of L-Phenylalanine by Atb0 Transporter (Colon), encoded by SLC6A14.
- 2 Sodium [bpC] + Chloride ion [bpC] + L-Valine [bpC] → 2 Sodium [cytosol] + Chloride ion [cytosol] + L-Valine [cytosol]. Transport of L-Valine by Atb0 Transporter (Colon), encoded by SLC6A14.
- 2 Sodium [bpC] + Chloride ion [bpC] + L-Serine [bpC] → 2 Sodium [cytosol] + L-Serine [cytosol] + Chloride ion [cytosol]. Transport of L-Serine by Atb0 (Colon), encoded by SLC6A14.
- Hydroxide [cytosol] + 2 Chloride ion [bpC] → 2 Chloride ion [cytosol] + Hydroxide [bpC]. Colon_HMR_6533[bpC], encoded by SLC26A6.
- Sodium [extracellular space] + L-Tryptophan [extracellular space] → Sodium [cytosol] + L-Tryptophan [cytosol]. L-Tryptophan Transport in via Sodium Symport, encoded by SLC6A14 or (SLC6A19 and CLTRN) or (SLC6A19 and ACE2). MetaNetX MNXR104951.
- 2 Sodium [extracellular space] + Chloride ion [extracellular space] + L-Tryptophan [extracellular space] → 2 Sodium [cytosol] + Chloride ion [cytosol] + L-Tryptophan [cytosol]. Transport of L-Tryptophan by Atb0 Transporter, encoded by SLC6A14. MetaNetX MNXR104942.
- Putrescine [extracellular space] ⇌ Putrescine [cytosol]. Diffusion of Putriscine into the Endothelial Cells, no gene assigned.
- Putrescine [luC] ⇌ Putrescine [cytosol]. Diffusion of Putriscine into the Endothelial Cells (Colon), no gene assigned.
- Sodium [bpC] + L-Serine [bpC] → Sodium [cytosol] + L-Serine [cytosol]. L-Serine via Sodium Symport (Colon), encoded by SLC38A1 or SLC6A14 or SLC38A2 or SLC38A4 or (SLC6A19 and CLTRN) or (SLC6A19 and ACE2).
- 2 Sodium [extracellular space] + L-Cysteine [extracellular space] + Chloride ion [extracellular space] → 2 Sodium [cytosol] + L-Cysteine [cytosol] + Chloride ion [cytosol]. Transport of L-Cysteine by Atb0 Transporter, encoded by SLC6A14. MetaNetX MNXR96991.
- 2 Sodium [extracellular space] + L-Asparagine [extracellular space] + Chloride ion [extracellular space] → 2 Sodium [cytosol] + L-Asparagine [cytosol] + Chloride ion [cytosol]. Transport of L-Asparagine by Atb0 Transporter, encoded by SLC6A14. MetaNetX MNXR96053.
- 4-Hydroxyproline [cytosol] + Sodium [bpC] + L-Alanine [bpC] → Sodium [cytosol] + L-Alanine [cytosol] + 4-Hydroxyproline [bpC]. Transport of Hydroxy-Proline (Colon), encoded by SLC1A4.
- 2 Sodium [extracellular space] + L-Alanine [extracellular space] + Chloride ion [extracellular space] → 2 Sodium [cytosol] + L-Alanine [cytosol] + Chloride ion [cytosol]. Transport of L-Alanine by Atb0 Transporter, encoded by SLC6A14. MetaNetX MNXR95681.
- 2 Sodium [extracellular space] + Chloride ion [extracellular space] + L-Methionine [extracellular space] → 2 Sodium [cytosol] + L-Methionine [cytosol] + Chloride ion [cytosol]. Transport of L-Methionine by Atb0 Transporter, encoded by SLC6A14. MetaNetX MNXR101471.
- 2 Sodium [extracellular space] + Chloride ion [extracellular space] + L-Phenylalanine [extracellular space] → 2 Sodium [cytosol] + Chloride ion [cytosol] + L-Phenylalanine [cytosol]. Transport of L-Phenylalanine by Atb0 Transporter, encoded by SLC6A14. MetaNetX MNXR102623.
- 2 Sodium [extracellular space] + Chloride ion [extracellular space] + L-Valine [extracellular space] → 2 Sodium [cytosol] + Chloride ion [cytosol] + L-Valine [cytosol]. Transport of L-Valine by Atb0 Transporter, encoded by SLC6A14. MetaNetX MNXR105182.
- 2 Sodium [extracellular space] + Chloride ion [extracellular space] + L-Carnitine [extracellular space] → 2 Sodium [cytosol] + L-Carnitine [cytosol] + Chloride ion [cytosol]. Carnitine Transport by Atb0, encoded by SLC6A14.
- L-Carnitine [extracellular space] ⇌ L-Carnitine [cytosol]. L-Carnitine Reversible Transport, encoded by SLC22A5. MetaNetX MNXR96906.
- L-Carnitine [extracellular space] + Palmitoleic acid [cytosol] ⇌ L-Carnitine [cytosol] + Palmitoleic acid [extracellular space]. Transport of Hexadecenoate (N-C16:1) via Carnitine Antiport, no gene assigned.
- Palmitoleic acid [cytosol] + L-Carnitine [luC] ⇌ L-Carnitine [cytosol] + Palmitoleic acid [luC]. Transport of Hexadecenoate (N-C16:1) via Carnitine Antiport (Colon), no gene assigned.
- Palmitoleic acid [luC] ⇌ Palmitoleic acid [cytosol]. Fatty Acid Transport via Diffusion (Colon), encoded by SLC27A2.
- Palmitoleic acid [extracellular space] ⇌ Palmitoleic acid [cytosol]. Fatty Acid Transport via Diffusion, encoded by SLC27A2. MetaNetX MNXR80379.
- 2 Chloride ion [extracellular space] + Hydroxide [cytosol] → 2 Chloride ion [cytosol] + Hydroxide [extracellular space]. HMR_6533 (EC 1.2.1.41), encoded by SLC26A6.
- H2O [cytosol] + Folinic acid [extracellular space] ⇌ H2O [extracellular space] + Folinic acid [cytosol]. 5-Formyltetrahydrofolate Transport via Anion Exchange, encoded by SLC19A1 or SLC19A1.
- 5-Methyltetrahydrofolic acid [extracellular space] ⇌ 5-Methyltetrahydrofolic acid [cytosol]. 5-Methyltetrahydrofolate Transport via Receptor Binding And Protolysis, encoded by FOLR1 or FOLR1 or FOLR1 or FOLR1 or FOLR3 or FOLR1 or FOLR1. MetaNetX MNXR95088.
- H2O [cytosol] + 5-Methyltetrahydrofolic acid [extracellular space] ⇌ H2O [extracellular space] + 5-Methyltetrahydrofolic acid [cytosol]. 5-Methyltetrahydrofolate Transport via Anion Exchange, encoded by SLC19A1 or SLC19A1. MetaNetX MNXR95089.
- 5-Methyltetrahydrofolic acid [bpC] ⇌ 5-Methyltetrahydrofolic acid [cytosol]. 5-Methyltetrahydrofolate Transport via Receptor Binding And Protolysis5-Methyltetrahydrofolate Transport via Anion Exchange5-Methyltetrahydrofolate Transport via Anion Antiport (Colon), encoded by FOLR1 or FOLR1 or FOLR1 or FOLR1 or FOLR3 or FOLR1 or FOLR1.
- H2O [cytosol] + 5-Methyltetrahydrofolic acid [bpC] ⇌ 5-Methyltetrahydrofolic acid [cytosol] + H2O [bpC]. 5-Methyltetrahydrofolate Transport via Anion Exchange5-Methyltetrahydrofolate Transport via Anion Antiport (Colon), encoded by SLC19A1 or SLC19A1.
- H2O [cytosol] + 5-Methyltetrahydrofolic acid [luC] ⇌ 5-Methyltetrahydrofolic acid [cytosol] + H2O [luC]. 5-Methyltetrahydrofolate Transport via Anion Exchange, encoded by SLC19A1 or SLC19A1.
- Acetyl-CoA [cytosol] ⇌ Acetyl-CoA [Golgi apparatus]. Acetyl Coenzyme A Transport, encoded by SLC33A1. MetaNetX MNXR95223.
- Adenine [extracellular space] ⇌ Adenine [cytosol]. "Adenine Reversible Transport, Cytosol", encoded by SLC29A2. MetaNetX MNXR95445.
- Adenine [luC] ⇌ Adenine [cytosol]. Adenine Reversible Transport, Cytosol (Colon), encoded by SLC29A2.
- Adenine [bpC] ⇌ Adenine [cytosol]. Adenine Reversible Transport, Cytosol, encoded by SLC29A2.
- Adenosine [extracellular space] ⇌ Adenosine [cytosol]. Adenosine Faciliated Transport in Cytosol, encoded by SLC29A2 or SLC29A1. MetaNetX MNXR95460.
- Adenosine [luC] ⇌ Adenosine [cytosol]. Adenosine Faciliated Transport in CytosolAdenosine Transport (Na/Adn Symport)Adenosine Faciliated Transport from LysosomeAdenosine Faciliated Transport in MitochondriaAdenosine Transport (1:2 Na/Adn Symport) (Colon), encoded by SLC29A2 or SLC29A1.
- Adenosine [bpC] ⇌ Adenosine [cytosol]. Adenosine Faciliated Transport in Cytosol, encoded by SLC29A2 or SLC29A1.
- Sodium [extracellular space] + Adenosine [extracellular space] → Sodium [cytosol] + Adenosine [cytosol]. Adenosine Transport (Na/Adn Symport), encoded by SLC28A1 or SLC28A1 or SLC28A3 or SLC28A2. MetaNetX MNXR95462.
- Sodium [extracellular space] + Ascorbic acid [extracellular space] ⇌ Sodium [cytosol] + Ascorbic acid [cytosol]. L-Ascorbate Transport via Proton Symport, encoded by SLC23A2 or SLC23A1 or SLC23A2 or SLC23A1. MetaNetX MNXR96049.
- Sodium [luC] + Ascorbic acid [luC] ⇌ Sodium [cytosol] + Ascorbic acid [cytosol]. L-Ascorbate Transport via Proton Symport (Colon), encoded by SLC23A2 or SLC23A1 or SLC23A2 or SLC23A1.
- H2O [cytosol] + ATP [cytosol] + Sodium [extracellular space] + Biotin [extracellular space] → Hydrogen Ion [cytosol] + ADP [cytosol] + Phosphate [cytosol] + Sodium [cytosol] + Biotin [cytosol]. Biotin Transport via Sodium Symport, encoded by SLC5A6. MetaNetX MNXR96336.
- Choline [extracellular space] ⇌ Choline [cytosol]. Choline Uniport, encoded by SLC22A2 or SLC22A5 or SLC22A2. MetaNetX MNXR96693.
- Choline [luC] ⇌ Choline [cytosol]. Choline Uniport (Colon), encoded by SLC22A2 or SLC22A5 or SLC22A2.
- Choline [bpC] ⇌ Choline [cytosol]. Choline Uniport, encoded by SLC22A2 or SLC22A5 or SLC22A2.
- Sodium [extracellular space] + L-Carnitine [extracellular space] → Sodium [cytosol] + L-Carnitine [cytosol]. L-Carnitine Inward Transport by Na+ Symport, encoded by SLC22A5. MetaNetX MNXR96911.
- Cytosine [extracellular space] ⇌ Cytosine [cytosol]. Cytosine Transport via Faciliated Diffusion, encoded by SLC29A2. MetaNetX MNXR96928.
- Cytosine [luC] ⇌ Cytosine [cytosol]. Cytosine Transport via Faciliated Diffusion (Colon), encoded by SLC29A2.
- Cytosine [bpC] ⇌ Cytosine [cytosol]. Cytosine Transport via Faciliated Diffusion (Colon), encoded by SLC29A2.
- Deoxyadenosine [extracellular space] ⇌ Deoxyadenosine [cytosol]. Deoxyadenosine Transport via Diffusion, encoded by SLC29A2. MetaNetX MNXR97081.
- Deoxyadenosine [luC] ⇌ Deoxyadenosine [cytosol]. Deoxyadenosine Transport via Diffusion (Colon), encoded by SLC29A2.
- Deoxyadenosine [bpC] ⇌ Deoxyadenosine [cytosol]. Deoxyadenosine Transport via Diffusion, encoded by SLC29A2.
- Deoxycytidine [extracellular space] ⇌ Deoxycytidine [cytosol]. Deoxycytidine Transport via Diffusion, encoded by SLC29A2. MetaNetX MNXR97208.
- Deoxycytidine [luC] ⇌ Deoxycytidine [cytosol]. Deoxycytidine Transport via Diffusion (Colon), encoded by SLC29A2.
- Deoxycytidine [bpC] ⇌ Deoxycytidine [cytosol]. Deoxycytidine Transport via Diffusion (Colon), encoded by SLC29A2.
- Chenodeoxycholic acid glycine conjugate [extracellular space] ⇌ Chenodeoxycholic acid glycine conjugate [cytosol]. Bile Acid Intracellular Transport, no gene assigned. MetaNetX MNXR97264.
- Chenodeoxycholic acid glycine conjugate [luC] ⇌ Chenodeoxycholic acid glycine conjugate [cytosol]. Bile Acid Intracellular Transport (Colon), no gene assigned.
- Chenodeoxycholic acid glycine conjugate [bpC] ⇌ Chenodeoxycholic acid glycine conjugate [cytosol]. Bile Acid Intracellular Transport (Colon), no gene assigned.
- Deoxyguanosine [extracellular space] ⇌ Deoxyguanosine [cytosol]. Deoyguanosine Transport via Diffusion, encoded by SLC29A2. MetaNetX MNXR97324.
- Deoxyguanosine [luC] ⇌ Deoxyguanosine [cytosol]. Deoyguanosine Transport via DiffusionDeoyguanosine Transport in Mitochondria (Colon), encoded by SLC29A2.
- Deoxyguanosine [bpC] ⇌ Deoxyguanosine [cytosol]. Deoyguanosine Transport via DiffusionDeoyguanosine Transport in Mitochondria (Colon), encoded by SLC29A2.
- Dehydroascorbic acid [extracellular space] ⇌ Dehydroascorbic acid [cytosol]. Dehydroascorbate Transport (Uniport), encoded by SLC2A3 or SLC2A1 or SLC2A4. MetaNetX MNXR97356.
- Dehydroascorbic acid [luC] ⇌ Dehydroascorbic acid [cytosol]. Dehydroascorbate Transport (Uniport) (Colon), encoded by SLC2A3 or SLC2A1 or SLC2A4.
- Deoxyinosine [extracellular space] ⇌ Deoxyinosine [cytosol]. Deoxyinosine Transport via Diffusion, encoded by SLC29A2. MetaNetX MNXR97466.
- Deoxyinosine [luC] ⇌ Deoxyinosine [cytosol]. Deoxyinosine Transport via Diffusion (Colon), encoded by SLC29A2.
- Deoxyinosine [bpC] ⇌ Deoxyinosine [cytosol]. Deoxyinosine Transport via Diffusion (Colon), encoded by SLC29A2.
- Deoxyuridine [extracellular space] ⇌ Deoxyuridine [cytosol]. Transport of Deoxyuridine via Diffusion, encoded by SLC29A2. MetaNetX MNXR97819.
- Deoxyuridine [luC] ⇌ Deoxyuridine [cytosol]. Transport of Deoxyuridine via_DiffusionTransport of Deoxyuridine, Nuclear (Colon), encoded by SLC29A2.
- Deoxyuridine [bpC] ⇌ Deoxyuridine [cytosol]. Transport of Deoxyuridine via_Diffusion, encoded by SLC29A2.
- Elaidic acid [extracellular space] ⇌ Elaidic acid [cytosol]. Fatty Acid Transport via Diffusion, encoded by SLC27A2. MetaNetX MNXR97915.
- Glucosamine [extracellular space] ⇌ Glucosamine [cytosol]. Glucosamine Transport (Uniport), encoded by SLC2A1 or SLC2A4 or SLC2A2. MetaNetX MNXR100035.
- Glucosamine [luC] ⇌ Glucosamine [cytosol]. Glucosamine Transport (Uniport) (Colon), encoded by SLC2A1 or SLC2A4 or SLC2A2.
- Glucosamine [bpC] ⇌ Glucosamine [cytosol]. Glucosamine Transport (Uniport), encoded by SLC2A1 or SLC2A4 or SLC2A2.
- Gd1C [cytosol] ⇌ Gd1C [extracellular space]. Transport of Gd1C, no gene assigned. MetaNetX MNXR100081.
- Guanosine [extracellular space] ⇌ Guanosine [cytosol]. Guanosine Faciliated Transport in Cytosol, encoded by SLC29A2 or SLC29A1. MetaNetX MNXR100433.
- Guanosine [luC] ⇌ Guanosine [cytosol]. Guanosine Faciliated Transport in CytosolGuanosine Transport in via Sodium SymportGuanosine Transport in via Sodium (1:2) SymportGuanosine Transport in via Proton Symport Reversible (Colon), encoded by SLC29A2 or SLC29A1.
- Guanosine [bpC] ⇌ Guanosine [cytosol]. Guanosine Faciliated Transport in Cytosol, encoded by SLC29A2 or SLC29A1.
- Sodium [extracellular space] + Guanosine [extracellular space] → Sodium [cytosol] + Guanosine [cytosol]. Guanosine Transport in via Sodium Symport, encoded by SLC28A2 or SLC28A3. MetaNetX MNXR100435.
- Hydrogen peroxide [extracellular space] ⇌ Hydrogen peroxide [cytosol]. Hydrogen Peroxide Transport via Diffusion, no gene assigned. MetaNetX MNXR98640.
- Sodium [extracellular space] + L-Histidine [extracellular space] → Sodium [cytosol] + L-Histidine [cytosol]. L-Histidine Transport in via Sodium Symport, encoded by SLC6A14 or SLC38A2. MetaNetX MNXR100646.
- Histamine [extracellular space] ⇌ Histamine [cytosol]. Histamine Uniport, encoded by SLC22A3 or SLC22A2 or SLC22A2 or SLC22A5. MetaNetX MNXR100641.
- Histamine [luC] ⇌ Histamine [cytosol]. Histamine Uniport (Colon), encoded by SLC22A3 or SLC22A2 or SLC22A2 or SLC22A5.
- Histamine [bpC] ⇌ Histamine [cytosol]. Histamine Uniport (Colon), encoded by SLC22A3 or SLC22A2 or SLC22A2 or SLC22A5.
- Sodium [extracellular space] + L-Homoserine [extracellular space] → Sodium [cytosol] + L-Homoserine [cytosol]. L-Homoserine via Sodium Symport, encoded by SLC7A1 or SLC7A3 or SLC7A2. MetaNetX MNXR100677.
- L-Homoserine [extracellular space] ⇌ L-Homoserine [cytosol]. Major Facilitator (Mfs) Tcdb:2.A.1.44.1, encoded by SLC43A1. MetaNetX MNXR100678.
- L-Homoserine [luC] ⇌ L-Homoserine [cytosol]. Major Facilitator (Mfs) Tcdb:2.A.1.44.1Transport of L-Homoserine, Mitochondrial (Colon), encoded by SLC43A1.
- L-Homoserine [bpC] ⇌ L-Homoserine [cytosol]. Major Facilitator (Mfs) Tcdb:2.A.1.44.1Transport of L-Homoserine, Mitochondrial (Colon), encoded by SLC43A1.
- Inosine [extracellular space] ⇌ Inosine [cytosol]. Transport of Inosine (Diffusion), encoded by SLC29A2 or SLC29A1. MetaNetX MNXR100849.
- Inosine [luC] ⇌ Inosine [cytosol]. Transport of Inosine (Diffusion)Transport of Inosine via Sodium SymportInosine Transport in via Sodium (1:2) SymportInosine Transport in via Proton Symport, Reversible (Colon), encoded by SLC29A2 or SLC29A1.
- Inosine [bpC] ⇌ Inosine [cytosol]. Transport of Inosine (Diffusion), encoded by SLC29A2 or SLC29A1.
- Sodium [extracellular space] + Inosine [extracellular space] → Sodium [cytosol] + Inosine [cytosol]. Transport of Inosine via Sodium Symport, encoded by SLC28A2 or SLC28A3. MetaNetX MNXR100851.
- Iodide [extracellular space] ⇌ Iodide [cytosol]. Transport of Iodide via Uniport, encoded by SLC5A8. MetaNetX MNXR100897.
- 2 Sodium [extracellular space] + Iodide [extracellular space] ⇌ 2 Sodium [cytosol] + Iodide [cytosol]. Na+ / Iodide Symport, encoded by SLC5A5. MetaNetX MNXR101906.
- Iodide [luC] ⇌ Iodide [cytosol]. Transport of Iodide via Uniport (Colon), encoded by SLC5A8.
- Iodide [bpC] ⇌ Iodide [cytosol]. Transport of Iodide via Uniport (Colon), encoded by SLC5A8.
- Alpha-Lactose [Golgi apparatus] → Alpha-Lactose [extracellular space]. Lactose Transport from Golgi to Extracellular (Via Vesicle), no gene assigned. MetaNetX MNXR101027.
- Leukotriene F4 [extracellular space] ⇌ Leukotriene F4 [cytosol]. Transport of Leukotriene F4, encoded by SLC22A10. MetaNetX MNXR101049.
- Alpha-Linolenic acid [extracellular space] ⇌ Alpha-Linolenic acid [cytosol]. Fatty Acid Transport via Diffusion, encoded by SLC27A5. MetaNetX MNXR101110.
- Alpha-Linolenic acid [luC] ⇌ Alpha-Linolenic acid [cytosol]. Fatty Acid Transport via Diffusion (Colon), encoded by SLC27A5.
- Gamma-Linolenic acid [extracellular space] ⇌ Gamma-Linolenic acid [cytosol]. Fatty Acid Transport via Diffusion, encoded by SLC27A5. MetaNetX MNXR101114.
- Monoacylglycerol 2 [extracellular space] ⇌ Monoacylglycerol 2 [cytosol]. Monoacylglycerol 2 Transport, no gene assigned. MetaNetX MNXR101333.
- Monoacylglycerol 2 [luC] ⇌ Monoacylglycerol 2 [cytosol]. Monoacylglycerol 2 Transport (Colon), no gene assigned.
- D-Maltose [extracellular space] ⇌ D-Maltose [cytosol]. Maltose Transport (Uniport), encoded by SLC2A3. MetaNetX MNXR101364.
- D-Mannose [extracellular space] ⇌ D-Mannose [cytosol]. Mannose Transport (Uniport), encoded by SLC2A1 or SLC2A3 or SLC2A2. MetaNetX MNXR101402.
- D-Mannose [luC] ⇌ D-Mannose [cytosol]. Mannose Transport (Uniport) (Colon), encoded by SLC2A1 or SLC2A3 or SLC2A2.
- D-Mannose [bpC] ⇌ D-Mannose [cytosol]. Mannose Transport (Uniport) (Colon), encoded by SLC2A1 or SLC2A3 or SLC2A2.
- Sodium [extracellular space] + L-Methionine [extracellular space] → Sodium [cytosol] + L-Methionine [cytosol]. L-Methionine Transport in via Sodium Symport, encoded by SLC38A1 or SLC6A14 or SLC38A2 or SLC22A5 or (SLC6A19 and CLTRN) or (SLC6A19 and ACE2). MetaNetX MNXR101492.
- Sodium [extracellular space] ⇌ Sodium [cytosol]. Sodium Transport (Uniport), encoded by SLC5A3 or SLC5A1 or SLC5A5. MetaNetX MNXR101804.
- Sodium [cytosol] + Ammonia [extracellular space] ⇌ Ammonia [cytosol] + Sodium [extracellular space]. Sodium/Ammonium Proton Antiporter, encoded by SLC9A1 or SLC9A3 or SLC9A2. MetaNetX MNXR101916.
- Superoxide [cytosol] ⇌ Superoxide [extracellular space]. "Transport of peroxide Anion via Diffusion, Extracellular", no gene assigned. MetaNetX MNXR102089.
- H2O [cytosol] + ATP [cytosol] + Phosphatidylethanolamine [extracellular space] → Hydrogen Ion [cytosol] + ADP [cytosol] + Phosphate [cytosol] + Phosphatidylethanolamine [cytosol]. Phosphatidylethanolamine Flippase, encoded by ATP8A1 or ATP10A or ABCB4. MetaNetX MNXR102477.
- Phosphatidylethanolamine [extracellular space] ⇌ Phosphatidylethanolamine [cytosol]. Phosphatidylethanolamine Transport, no gene assigned. MetaNetX MNXR102505.
- Phosphatidylethanolamine [luC] ⇌ Phosphatidylethanolamine [cytosol]. Phosphatidylethanolamine Transport (Colon), no gene assigned.
- Phosphatidylethanolamine [bpC] ⇌ Phosphatidylethanolamine [cytosol]. Phosphatidylethanolamine Transport (Colon), no gene assigned.
- Sodium [extracellular space] + L-Phenylalanine [extracellular space] → Sodium [cytosol] + L-Phenylalanine [cytosol]. Transport of L-Phenylalanine via Sodium Symport, encoded by (SLC38A2) or (SLC7A3) or (SLC6A14) or (SLC7A2) or (SLC38A1) or (SLC7A1) or (SLC38A4) or ((SLC6A19) and (CLTRN or ACE2)). MetaNetX MNXR102636.
- H2O [cytosol] + ATP [cytosol] + Phosphatidylserine [extracellular space] → Hydrogen Ion [cytosol] + ADP [cytosol] + Phosphate [cytosol] + Phosphatidylserine [cytosol]. Phosphatidylserine Flippase, encoded by ATP8A1 or ATP10A. MetaNetX MNXR103247.